One subsystem of KBase model GCF_001050475.1, a genome-scale metabolic model of Companilactobacillus ginsenosidimutans: 6 reactions and 4 genes.
The model file names no subsystems; reactions are grouped by the subsystem or pathway that their identifiers have in BiGG, VMH, KEGG or MetaCyc, so a group may be only a fragment of its pathway.

1. (S)-malate hydro-lyase (fumarate-forming), EC 4.2.1.2
   L-Malate <-> H2O + Fumarate  (cytosol)
   Genes: ABM34_RS06370
   KEGG R01082

2. Isocitrate:NADP+ oxidoreductase (decarboxylating), EC 1.1.1.42
   NADP + Isocitrate <-> NADPH + H+ + Oxalosuccinate  (cytosol)
   Genes: ABM34_RS07285
   KEGG R01899

3. oxalosuccinate carboxy-lyase (2-oxoglutarate-forming), EC 1.1.1.42, 4.1.1.-
   H+ + Oxalosuccinate -> CO2 + 2-Oxoglutarate  (cytosol)
   Genes: ABM34_RS07285
   KEGG R00268

4. isocitrate hydro-lyase (cis-aconitate-forming), EC 4.2.1.3
   Isocitrate <-> H2O + cis-Aconitate  (cytosol)
   Genes: ABM34_RS07295
   KEGG R01900

5. citrate hydro-lyase (cis-aconitate-forming), EC 4.2.1.3, 4.2.1.4
   Citrate <-> H2O + cis-Aconitate  (cytosol)
   Genes: ABM34_RS07295
   KEGG R01325

6. acetyl-CoA:oxaloacetate C-acetyltransferase (thioester-hydrolysing), EC 2.3.3.1, 2.3.3.16, 2.3.3.3
   H2O + Acetyl-CoA + Oxaloacetate -> CoA + H+ + Citrate  (cytosol)
   Genes: ABM34_RS07290
   KEGG R00351

Subsystem: Citrate cycle (TCA cycle)